# Styrene degradation - Leptolyngbya sp. 7M
KEGG pathway lept00643
Organism: Leptolyngbya sp. 7M (Prokaryotes > Bacteria > Cyanobacteriota > Leptolyngbya)
Genes are placed on KEGG's reference pathway by orthology. The organism may not use every step.
Only part of this genome's gene assignments is listed here.
Class: Metabolism > Xenobiotics biodegradation and metabolism

## Reactions
- Homogentisate => 4-Maleylacetoacetate. Homogentisate + Oxygen <=> 4-Maleylacetoacetate (R02519, EC 1.13.11.5). Catalysed by homogentisate 1,2-dioxygenase: JVX88_29065.
- 4-Fumarylacetoacetate => Fumarate + Acetoacetate. Acetoacetate + Fumarate <=> 4-Fumarylacetoacetate + H2O (R01364, EC 3.7.1.2). Catalysed by fumarylacetoacetase: fahA (JVX88_03500).
